Carbon metabolism - Bos indicus (zebu cattle)
KEGG pathway biu01200
Organism: Bos indicus (zebu cattle) (Eukaryotes > Animals > Mammals > Artiodactyla)
The steps and any description are KEGG's general ones. This genome's genes are matched to them by orthology.
Class: Pathway map

Carbon metabolism is the most basic aspect of life. This map presents an overall view of central carbon metabolism, where the number of carbons is shown for each compound denoted by a circle, excluding a cofactor (CoA, CoM, THF, or THMPT) that is replaced by an asterisk. The map contains carbon utilization pathways of glycolysis (map00010), pentose phosphate pathway (map00030), and citrate cycle (map00020), and six known carbon fixation pathways (map00710 and map00720) as well as some pathways of methane metabolism (map00680). The six carbon fixation pathways are: (1) reductive pentose phosphate cycle (Calvin cycle) in plants and cyanobacteria that perform oxygenic photosynthesis, (2) reductive citrate cycle in photosynthetic green sulfur bacteria and some chemolithoautotrophs, (3) 3-hydroxypropionate bi-cycle in photosynthetic green nonsulfur bacteria, two variants of 4-hydroxybutyrate pathways in Crenarchaeota called (4) hydroxypropionate-hydroxybutyrate cycle and (5) dicarboxylate-hydroxybutyrate cycle, and (6) reductive acetyl-CoA pathway in methanogenic bacteria.

Glycolysis (Embden-Meyerhof pathway), glucose => pyruvate (module M00001, complete in this genome)
1) alpha-D-Glucose => alpha-D-Glucose 6-phosphate. ATP + alpha-D-Glucose <=> ADP + alpha-D-Glucose 6-phosphate (R01786, EC 2.7.1.1, 2.7.1.2). Catalysed by hexokinase: HKDC1 (109553626), HK1 (109553833), HK3 (109561886), 109565473, HK2 (109565895); glucokinase: GCK (109557544). Alternatively: alpha-D-Glucose + ADP <=> alpha-D-Glucose 6-phosphate + AMP (R09085, EC 2.7.1.147). Catalysed by ADP-dependent glucokinase: ADPGK (109564750).
2) alpha-D-Glucose 6-phosphate <=> D-Fructose 6-phosphate (R13199, EC 5.3.1.9). Catalysed by glucose-6-phosphate isomerase: GPI (109572099).
3) D-Fructose 6-phosphate => D-Fructose 1,6-bisphosphate. ATP + D-Fructose 6-phosphate <=> ADP + D-Fructose 1,6-bisphosphate (R00756, EC 2.7.1.11). Catalysed by 6-phosphofructokinase 1: PFKM (109559166), PFKL (109561060), PFKP (109568096).
4) D-Fructose 1,6-bisphosphate <=> Glycerone phosphate + D-Glyceraldehyde 3-phosphate (R01068, EC 4.1.2.13). Catalysed by fructose-bisphosphate aldolase, class I: ALDOB (109563303), ALDOC (109574465), ALDOA (109578462).
5) Glycerone phosphate <=> D-Glyceraldehyde 3-phosphate. D-Glyceraldehyde 3-phosphate <=> Glycerone phosphate (R01015, EC 5.3.1.1). Catalysed by triosephosphate isomerase (TIM): TPI1 (109558916).
6) D-Glyceraldehyde 3-phosphate <=> 3-Phospho-D-glyceroyl phosphate. D-Glyceraldehyde 3-phosphate + Orthophosphate + NAD+ <=> 3-Phospho-D-glyceroyl phosphate + NADH + H+ (R01061, EC 1.2.1.12). Catalysed by glyceraldehyde 3-phosphate dehydrogenase (phosphorylating): GAPDH (109558933), 109559721.
7) 3-Phospho-D-glyceroyl phosphate <=> 3-Phospho-D-glycerate. ATP + 3-Phospho-D-glycerate <=> ADP + 3-Phospho-D-glyceroyl phosphate (R01512, EC 2.7.2.3). Catalysed by phosphoglycerate kinase: PGK2 (109576797).
8) 3-Phospho-D-glycerate <=> 2-Phospho-D-glycerate. 2-Phospho-D-glycerate <=> 3-Phospho-D-glycerate (R01518, EC 5.4.2.11). Catalysed by 2,3-bisphosphoglycerate-dependent phosphoglycerate mutase: PGAM1 (109553097), 109562951, PGAM2 (109576180).
9) 2-Phospho-D-glycerate <=> Phosphoenolpyruvate. 2-Phospho-D-glycerate <=> Phosphoenolpyruvate + H2O (R00658, EC 4.2.1.11). Catalysed by enolase 1/2/3: ENO2 (109558913), ENO1 (109570481), ENO3 (109573780); enolase 4: ENO4 (109553039).
10) Phosphoenolpyruvate => Pyruvate. ATP + Pyruvate <=> ADP + Phosphoenolpyruvate (R00200, EC 2.7.1.40). Catalysed by pyruvate kinase: PKM (109564738); pyruvate kinase isozymes R/L: PKLR (109553613).

Pentose phosphate pathway, oxidative phase, glucose-6P => ribulose-5P (module M00006, complete in this genome)
1) beta-D-Glucose 6-phosphate => D-Glucono-1,5-lactone 6-phosphate. beta-D-Glucose 6-phosphate + NADP+ <=> D-Glucono-1,5-lactone 6-phosphate + NADPH + H+ (R02736, EC 1.1.1.363, 1.1.1.49). Catalysed by glucose-6-phosphate 1-dehydrogenase: G6PD (109555318); hexose-6-phosphate dehydrogenase: SPSB1 (109570359). Alternatively: beta-D-Glucose 6-phosphate + NAD+ <=> D-Glucono-1,5-lactone 6-phosphate + NADH + H+ (R10907, EC 1.1.1.363). Catalysed by glucose-6-phosphate 1-dehydrogenase: G6PD.
2) D-Glucono-1,5-lactone 6-phosphate => 6-Phospho-D-gluconate. D-Glucono-1,5-lactone 6-phosphate + H2O <=> 6-Phospho-D-gluconate (R02035, EC 3.1.1.31). Catalysed by 6-phosphogluconolactonase: PGLS (109561430); hexose-6-phosphate dehydrogenase: SPSB1.
3) 6-Phospho-D-gluconate => D-Ribulose 5-phosphate. 6-Phospho-D-gluconate + NADP+ <=> D-Ribulose 5-phosphate + CO2 + NADPH + H+ (R01528, EC 1.1.1.44). Catalysed by 6-phosphogluconate dehydrogenase: PGD (109570632). Alternatively: 6-Phospho-D-gluconate + NAD+ <=> D-Ribulose 5-phosphate + CO2 + NADH + H+ (R10221, EC 1.1.1.343). Catalysed by 6-phosphogluconate dehydrogenase: PGD.

Citrate cycle, first carbon oxidation, oxaloacetate => 2-oxoglutarate (module M00010, complete in this genome)
1) Oxaloacetate + Acetyl-CoA <=> Citrate. Citrate + CoA <=> Acetyl-CoA + H2O + Oxaloacetate (R00351, EC 2.3.3.1). Catalysed by citrate synthase: CS (109559362), 109564428.
2) Citrate => Isocitrate. Citrate <=> cis-Aconitate + H2O (R01325, EC 4.2.1.3). Catalysed by aconitate hydratase: ACO2 (109559863), ACO1 (109562819). Then: Isocitrate <=> cis-Aconitate + H2O (R01900, EC 4.2.1.3). Catalysed by aconitate hydratase: ACO2, ACO1. Alternatively: Citrate <=> Isocitrate (R01324, EC 4.2.1.3). Catalysed by aconitate hydratase: ACO2, ACO1.
3) Isocitrate => 2-Oxoglutarate. Isocitrate + NADP+ <=> Oxalosuccinate + NADPH + H+ (R01899, EC 1.1.1.42). Catalysed by isocitrate dehydrogenase: IDH1 (109570259). Then: Oxalosuccinate <=> 2-Oxoglutarate + CO2 (R00268, EC 1.1.1.42). Catalysed by isocitrate dehydrogenase: IDH1. Alternatively: Isocitrate + NADP+ <=> 2-Oxoglutarate + CO2 + NADPH + H+ (R00267, EC 1.1.1.42). Catalysed by isocitrate dehydrogenase: IDH1. Alternatively: Isocitrate + NAD+ <=> 2-Oxoglutarate + CO2 + NADH + H+ (R00709, EC 1.1.1.41). Catalysed by isocitrate dehydrogenase (NAD+): IDH3G (109555187), IDH3B (109567214), IDH3A (109575516).

Glycine cleavage system (module M00621, complete in this genome)
1) Glycine + Lipoylprotein <=> [Protein]-S8-aminomethyldihydrolipoyllysine + CO2 (R03425, EC 1.4.4.2). Catalysed by glycine cleavage system P protein (glycine dehydrogenase): GLDC (109562891).
2) [Protein]-S8-aminomethyldihydrolipoyllysine + Tetrahydrofolate <=> Dihydrolipoylprotein + 5,10-Methylenetetrahydrofolate + Ammonia (R04125, EC 2.1.2.10). Catalysed by glycine cleavage system T protein (aminomethyltransferase): AMT (109576238).
3) Dihydrolipoylprotein => Lipoylprotein. Dihydrolipoylprotein + NAD+ <=> Lipoylprotein + NADH + H+ (R03815, EC 1.8.1.4). Catalysed by dihydrolipoyl dehydrogenase: DLD (109557392).
4) From the substrate of step 2: Glycine + Tetrahydrofolate => Ammonia + 5,10-Methylenetetrahydrofolate. Glycine + Tetrahydrofolate + NAD+ <=> 5,10-Methylenetetrahydrofolate + Ammonia + CO2 + NADH + H+ (R01221, EC 1.4.1.27). Catalysed by glycine cleavage system P protein (glycine dehydrogenase): GLDC; dihydrolipoyl dehydrogenase: DLD; glycine cleavage system T protein (aminomethyltransferase): AMT; glycine cleavage system H protein: 109570094, GCSH (109572701).

Serine biosynthesis, glycerate-3P => serine (module M00020, complete in this genome)
1) 3-Phospho-D-glycerate => 3-Phosphonooxypyruvate. 3-Phospho-D-glycerate + NAD+ <=> 3-Phosphonooxypyruvate + NADH + H+ (R01513, EC 1.1.1.95). Catalysed by D-3-phosphoglycerate dehydrogenase / 2-oxoglutarate reductase: PHGDH (109555856).
2) 3-Phosphonooxypyruvate => O-Phospho-L-serine. O-Phospho-L-serine + 2-Oxoglutarate <=> 3-Phosphonooxypyruvate + L-Glutamate (R04173, EC 2.6.1.52). Catalysed by phosphoserine aminotransferase: PSAT1 (109562981).
3) O-Phospho-L-serine => L-Serine. O-Phospho-L-serine + H2O <=> L-Serine + Orthophosphate (R00582, EC 3.1.3.3). Catalysed by phosphoserine phosphatase: PSPH (109578250).

Propanoyl-CoA metabolism, propanoyl-CoA => succinyl-CoA (module M00741, complete in this genome)
1) Propanoyl-CoA => (S)-Methylmalonyl-CoA. ATP + Propanoyl-CoA + HCO3- <=> ADP + Orthophosphate + (S)-Methylmalonyl-CoA (R01859, EC 6.4.1.3). Catalysed by propionyl-CoA carboxylase alpha subunit: PCCA (109566933); propionyl-CoA carboxylase beta subunit: PCCB (109560094).
2) (S)-Methylmalonyl-CoA => (R)-Methylmalonyl-CoA. (R)-Methylmalonyl-CoA <=> (S)-Methylmalonyl-CoA (R02765, EC 5.1.99.1). Catalysed by methylmalonyl-CoA/ethylmalonyl-CoA epimerase: MCEE (109575580).
3) (R)-Methylmalonyl-CoA <=> Succinyl-CoA (R00833, EC 5.4.99.2). Catalysed by methylmalonyl-CoA mutase: MMUT (109577196).

Pentose phosphate pathway (Pentose phosphate cycle) (module M00004, partly present)
1) beta-D-Glucose 6-phosphate => D-Glucono-1,5-lactone 6-phosphate. Reaction R02736 (G6PD, SPSB1), as in step 1 of module M00006. Alternatively: Reaction R10907 (G6PD), as in step 1 of module M00006.
2) D-Glucono-1,5-lactone 6-phosphate => 6-Phospho-D-gluconate. Reaction R02035 (PGLS, SPSB1), as in step 2 of module M00006.
3) 6-Phospho-D-gluconate => D-Ribulose 5-phosphate. Reaction R01528 (PGD), as in step 3 of module M00006. Alternatively: Reaction R10221 (PGD), as in step 3 of module M00006.
4) D-Ribulose 5-phosphate <=> D-Xylulose 5-phosphate (R01529, EC 5.1.3.1). Catalysed by ribulose-phosphate 3-epimerase: RPE (109570320).
5) From the product of step 3: D-Ribulose 5-phosphate <=> D-Ribose 5-phosphate. D-Ribose 5-phosphate <=> D-Ribulose 5-phosphate (R01056, EC 5.3.1.6). Catalysed by ribose 5-phosphate isomerase A: RPIA (109566144).
6) D-Ribose 5-phosphate + D-Xylulose 5-phosphate <=> Sedoheptulose 7-phosphate + D-Glyceraldehyde 3-phosphate. Sedoheptulose 7-phosphate + D-Glyceraldehyde 3-phosphate <=> D-Ribose 5-phosphate + D-Xylulose 5-phosphate (R01641, EC 2.2.1.1). Catalysed by transketolase: TKTL1 (109555534), TKTL2 (109560201), TKT (109576295).
7) Sedoheptulose 7-phosphate + D-Glyceraldehyde 3-phosphate <=> D-Erythrose 4-phosphate + D-Fructose 6-phosphate. Reaction R08575. No gene is listed for this step.
8) D-Erythrose 4-phosphate + D-Xylulose 5-phosphate <=> D-Fructose 6-phosphate + D-Glyceraldehyde 3-phosphate. D-Fructose 6-phosphate + D-Glyceraldehyde 3-phosphate <=> D-Erythrose 4-phosphate + D-Xylulose 5-phosphate (R01067, EC 2.2.1.1). Catalysed by transketolase: TKTL1, TKTL2, TKT.
9) D-Fructose 6-phosphate <=> alpha-D-Glucose 6-phosphate. Reaction R13199 (GPI), as in step 2 of module M00001.
10) alpha-D-Glucose 6-phosphate <=> beta-D-Glucose 6-phosphate (R02739, EC 5.3.1.9). Catalysed by glucose-6-phosphate isomerase: GPI.

Reductive pentose phosphate cycle (Calvin cycle) (module M00165, partly present)
1) CO2 + D-Ribulose 1,5-bisphosphate => 3-Phospho-D-glycerate. Reaction R00024. No gene is listed for this step.
2) 3-Phospho-D-glycerate <=> 3-Phospho-D-glyceroyl phosphate. Reaction R01512 (PGK2), as in step 7 of module M00001.
3) 3-Phospho-D-glyceroyl phosphate <=> D-Glyceraldehyde 3-phosphate. Reaction R01061 (GAPDH, 109559721), as in step 6 of module M00001.
4) D-Glyceraldehyde 3-phosphate <=> Glycerone phosphate. Reaction R01015 (TPI1), as in step 5 of module M00001.
5) D-Glyceraldehyde 3-phosphate + Glycerone phosphate <=> D-Fructose 1,6-bisphosphate. Reaction R01068 (ALDOB, ALDOC, ALDOA), as in step 4 of module M00001.
6) D-Fructose 1,6-bisphosphate => D-Fructose 6-phosphate. D-Fructose 1,6-bisphosphate + H2O <=> D-Fructose 6-phosphate + Orthophosphate (R00762, EC 3.1.3.11). Catalysed by fructose-1,6-bisphosphatase I: FBP2 (109563232), FBP1 (109563233).
7) D-Fructose 6-phosphate + D-Glyceraldehyde 3-phosphate <=> D-Erythrose 4-phosphate + D-Xylulose 5-phosphate. Reaction R01067 (TKTL1, TKTL2, TKT), as in step 8 of module M00004.
8) D-Erythrose 4-phosphate + Glycerone phosphate => Sedoheptulose 1,7-bisphosphate. Sedoheptulose 1,7-bisphosphate <=> Glycerone phosphate + D-Erythrose 4-phosphate (R01829, EC 4.1.2.13). Catalysed by fructose-bisphosphate aldolase, class I: ALDOB, ALDOC, ALDOA.
9) From the product of step 7: D-Erythrose 4-phosphate + D-Fructose 6-phosphate <=> Sedoheptulose 7-phosphate + D-Glyceraldehyde 3-phosphate. Reaction R08575. No gene is listed for this step.
10) From the product of step 8: Sedoheptulose 1,7-bisphosphate => Sedoheptulose 7-phosphate. Reaction R01845. No gene is listed for this step.
11) Sedoheptulose 7-phosphate + D-Glyceraldehyde 3-phosphate <=> D-Ribose 5-phosphate + D-Xylulose 5-phosphate. Reaction R01641 (TKTL1, TKTL2, TKT), as in step 6 of module M00004.
12) D-Ribose 5-phosphate <=> D-Ribulose 5-phosphate. Reaction R01056 (RPIA), as in step 5 of module M00004.
13) From the product of step 11: D-Xylulose 5-phosphate <=> D-Ribulose 5-phosphate. Reaction R01529 (RPE), as in step 4 of module M00004.
14) D-Ribulose 5-phosphate => D-Ribulose 1,5-bisphosphate. Reaction R01523. No gene is listed for this step.

Citrate cycle (TCA cycle, Krebs cycle) (module M00009, partly present)
1) Acetyl-CoA + Oxaloacetate <=> Citrate. Reaction R00351 (CS, 109564428), as in step 1 of module M00010.
2) Citrate => Isocitrate. Reaction R01325 (ACO2, ACO1), as in step 2 of module M00010. Then: Reaction R01900 (ACO2, ACO1), as in step 2 of module M00010. Alternatively: Reaction R01324 (ACO2, ACO1), as in step 2 of module M00010.
3) Isocitrate => 2-Oxoglutarate. Reaction R01899 (IDH1), as in step 3 of module M00010. Then: Reaction R00268 (IDH1), as in step 3 of module M00010. Alternatively: Reaction R00267 (IDH1), as in step 3 of module M00010. Alternatively: Reaction R00709 (IDH3G, IDH3B, IDH3A), as in step 3 of module M00010.
4) 2-Oxoglutarate + Enzyme N6-(lipoyl)lysine => [Dihydrolipoyllysine-residue succinyltransferase] S-succinyldihydrolipoyllysine. 2-Oxoglutarate + Thiamin diphosphate <=> 3-Carboxy-1-hydroxypropyl-ThPP + CO2 (R00621, EC 1.2.4.2). Catalysed by 2-oxoglutarate dehydrogenase E1 component: OGDHL (109553649), OGDH (109557536). Then: 3-Carboxy-1-hydroxypropyl-ThPP + Enzyme N6-(lipoyl)lysine <=> [Dihydrolipoyllysine-residue succinyltransferase] S-succinyldihydrolipoyllysine + Thiamin diphosphate (R03316, EC 1.2.4.2). Catalysed by 2-oxoglutarate dehydrogenase E1 component: OGDHL, OGDH. Alternatively: 2-Oxoglutarate + Enzyme N6-(lipoyl)lysine <=> [Dihydrolipoyllysine-residue succinyltransferase] S-succinyldihydrolipoyllysine + CO2 (R01700, EC 1.2.4.2). Catalysed by 2-oxoglutarate dehydrogenase E1 component: OGDHL, OGDH.
5) [Dihydrolipoyllysine-residue succinyltransferase] S-succinyldihydrolipoyllysine => Succinyl-CoA + Enzyme N6-(dihydrolipoyl)lysine. Succinyl-CoA + Enzyme N6-(dihydrolipoyl)lysine <=> CoA + [Dihydrolipoyllysine-residue succinyltransferase] S-succinyldihydrolipoyllysine (R02570, EC 2.3.1.61). Catalysed by 2-oxoglutarate dehydrogenase E2 component (dihydrolipoamide succinyltransferase): DLST (109565355).
6) Enzyme N6-(dihydrolipoyl)lysine => Enzyme N6-(lipoyl)lysine. Enzyme N6-(dihydrolipoyl)lysine + NAD+ <=> Enzyme N6-(lipoyl)lysine + NADH + H+ (R07618, EC 1.8.1.4). Catalysed by dihydrolipoyl dehydrogenase: DLD.
7) Succinyl-CoA <=> Succinate. GTP + Succinate + CoA <=> GDP + Orthophosphate + Succinyl-CoA (R00432, EC 6.2.1.4). Catalysed by succinyl-CoA synthetase alpha subunit: SUCLG1 (109566185); succinyl-CoA synthetase beta subunit: SUCLA2 (109566703), SUCLG2 (109575856). Alternatively: ITP + Succinate + CoA <=> IDP + Orthophosphate + Succinyl-CoA (R00727, EC 6.2.1.4). Catalysed by succinyl-CoA synthetase alpha subunit: SUCLG1; succinyl-CoA synthetase beta subunit: SUCLA2, SUCLG2.
8) Succinate <=> Fumarate. Quinone + Succinate <=> Hydroquinone + Fumarate (R02164, EC 1.3.5.1). Catalysed by succinate dehydrogenase (ubiquinone) iron-sulfur subunit: SDHB (109574556); succinate dehydrogenase (ubiquinone) cytochrome b560 subunit: SDHC (109578214); succinate dehydrogenase (ubiquinone) membrane anchor subunit: SDHD (109556917).
9) Fumarate <=> (S)-Malate. (S)-Malate <=> Fumarate + H2O (R01082, EC 4.2.1.2). Catalysed by fumarate hydratase, class II: FH (109570574).
10) (S)-Malate <=> Oxaloacetate. (S)-Malate + NAD+ <=> Oxaloacetate + NADH + H+ (R00342, EC 1.1.1.37). Catalysed by malate dehydrogenase: MDH1 (109566205); malate dehydrogenase: MDH2 (109578485).

Photorespiration (module M00532, partly present)
1) D-Ribulose 1,5-bisphosphate => 2-Phosphoglycolate + 3-Phospho-D-glycerate. Reaction R03140. No gene is listed for this step.
2) 2-Phosphoglycolate => Glycolate. 2-Phosphoglycolate + H2O <=> Glycolate + Orthophosphate (R01334, EC 3.1.3.18). Catalysed by phosphoglycolate phosphatase: PGP (109578506).
3) Glycolate + Oxygen <=> Glyoxylate + Hydrogen peroxide (R00475, EC 1.1.3.15). Catalysed by (S)-2-hydroxy-acid oxidase: HAO2 (109555860), HAO1 (109567180).
4) Hydrogen peroxide => Oxygen. 2 Hydrogen peroxide <=> Oxygen + 2 H2O (R00009, EC 1.11.1.6). Catalysed by catalase: CAT (109569586).
5) From the product of step 3: Glyoxylate + L-Glutamate => 2-Oxoglutarate + Glycine. Glycine + 2-Oxoglutarate <=> Glyoxylate + L-Glutamate (R00372, EC 2.6.1.44). Catalysed by alanine-glyoxylate transaminase / (R)-3-amino-2-methylpropionate-pyruvate transaminase: AGXT2 (109575007); alanine-glyoxylate transaminase / serine-glyoxylate transaminase / serine-pyruvate transaminase: AGXT (109556593).
Alternative to step 5: Glyoxylate => Glycine. L-Alanine + Glyoxylate <=> Pyruvate + Glycine (R00369, EC 2.6.1.44). Catalysed by alanine-glyoxylate transaminase / (R)-3-amino-2-methylpropionate-pyruvate transaminase: AGXT2; alanine-glyoxylate transaminase / serine-glyoxylate transaminase / serine-pyruvate transaminase: AGXT.
6) Glycine => L-Serine. 5,10-Methylenetetrahydrofolate + Glycine + H2O <=> Tetrahydrofolate + L-Serine (R00945, EC 2.1.2.1). Catalysed by glycine hydroxymethyltransferase: SHMT2 (109559331), SHMT1 (109573578).
7) L-Serine + Glyoxylate <=> Hydroxypyruvate + Glycine (R00588, EC 2.6.1.45). Catalysed by alanine-glyoxylate transaminase / serine-glyoxylate transaminase / serine-pyruvate transaminase: AGXT.
8) Hydroxypyruvate => D-Glycerate. Reaction R01388 or R01392. No gene is listed for this step.
9) D-Glycerate => 3-Phospho-D-glycerate. Reaction R01514. No gene is listed for this step.
10) From the product of step 7: Glycine => Ammonia. Reaction R01221 (GLDC, DLD, AMT, 109570094, GCSH), as in step 4 of module M00621.

Malonate semialdehyde pathway, propanoyl-CoA => acetyl-CoA (module M00013, partly present)
1) Propanoyl-CoA => Propenoyl-CoA. Electron-transferring flavoprotein + Propanoyl-CoA <=> Reduced electron-transferring flavoprotein + Propenoyl-CoA (R04432, EC 1.3.8.1). Catalysed by butyryl-CoA dehydrogenase: ACADS (109571341). Alternatively: Propanoyl-CoA + Oxygen <=> Propenoyl-CoA + Hydrogen peroxide (R12356, EC 1.3.3.6). Catalysed by acyl-CoA oxidase: ACOX3 (109560748), ACOX1 (109573351).
2) Propenoyl-CoA => 3-Hydroxypropionyl-CoA. 3-Hydroxypropionyl-CoA <=> Propenoyl-CoA + H2O (R03045, EC 4.2.1.17). Catalysed by enoyl-CoA hydratase: ECHS1 (109553027).
3) 3-Hydroxypropionyl-CoA => 3-Hydroxypropanoate. 3-Hydroxypropanoate + CoA <=> 3-Hydroxypropionyl-CoA + H2O (R03158, EC 3.1.2.4). Catalysed by 3-hydroxyisobutyryl-CoA hydrolase: HIBCH (109565513).
4) 3-Hydroxypropanoate => 3-Oxopropanoate. Reaction R01608. No gene is listed for this step.
5) 3-Oxopropanoate => Acetyl-CoA. 3-Oxopropanoate + CoA + NAD+ <=> Acetyl-CoA + CO2 + NADH + H+ (R00705, EC 1.2.1.18, 1.2.1.27). Catalysed by malonate-semialdehyde dehydrogenase (acetylating) / methylmalonate-semialdehyde dehydrogenase: ALDH6A1 (109565342). Alternatively: 3-Oxopropanoate + CoA + NADP+ <=> Acetyl-CoA + CO2 + NADPH + H+ (R00706, EC 1.2.1.18). Catalysed by malonate-semialdehyde dehydrogenase (acetylating) / methylmalonate-semialdehyde dehydrogenase: ALDH6A1.

C4-dicarboxylic acid cycle, NAD - malic enzyme type (module M00171, partly present)
1) Phosphoenolpyruvate => Oxaloacetate. Reaction R00345. No gene is listed for this step.
2) Oxaloacetate <=> L-Aspartate. L-Aspartate + 2-Oxoglutarate <=> Oxaloacetate + L-Glutamate (R00355, EC 2.6.1.1). Catalysed by aspartate aminotransferase, cytoplasmic: GOT1 (109553071), GOT1L1 (109553265); aspartate aminotransferase, mitochondrial: GOT2 (109572539).
3) L-Aspartate <=> Oxaloacetate. Reaction R00355 (GOT1, GOT1L1, GOT2), as in step 2 of module M00171.
4) Oxaloacetate <=> (S)-Malate. Reaction R00342 (MDH1, MDH2), as in step 10 of module M00009.
5) (S)-Malate <=> Pyruvate. (S)-Malate + NAD+ <=> Pyruvate + CO2 + NADH + H+ (R00214, EC 1.1.1.38). Catalysed by malate dehydrogenase (oxaloacetate-decarboxylating): ME2 (109577832).
6) Pyruvate <=> L-Alanine. L-Alanine + 2-Oxoglutarate <=> Pyruvate + L-Glutamate (R00258, EC 2.6.1.2). Catalysed by alanine transaminase: GPT (109568354), GPT2 (109572545).
7) L-Alanine <=> Pyruvate. Reaction R00258 (GPT, GPT2), as in step 6 of module M00171.
8) Pyruvate => Phosphoenolpyruvate. Reaction R00206. No gene is listed for this step.

Further reactions
Crotonoyl-CoA <=> (S)-3-Hydroxybutanoyl-CoA. (S)-3-Hydroxybutanoyl-CoA <=> Crotonoyl-CoA + H2O (R03026, EC 4.2.1.17). Catalysed by enoyl-CoA hydratase: ECHS1.
Acetoacetyl-CoA <=> Acetyl-CoA. 2 Acetyl-CoA <=> CoA + Acetoacetyl-CoA (R00238, EC 2.3.1.9). Catalysed by acetyl-CoA C-acetyltransferase: ACAT2 (109568233), ACAT1 (109569710).
(2S)-Ethylmalonyl-CoA <=> (2R)-Ethylmalonyl-CoA (R09979, EC 5.1.99.1). Catalysed by methylmalonyl-CoA/ethylmalonyl-CoA epimerase: MCEE.
Pyruvate => Oxaloacetate. ATP + Pyruvate + HCO3- <=> ADP + Orthophosphate + Oxaloacetate (R00344, EC 6.4.1.1). Catalysed by pyruvate carboxylase: PC (109554363).
D-Glycerate => 2-Phospho-D-glycerate. D-Glycerate + ATP <=> 2-Phospho-D-glycerate + ADP (R08572, EC 2.7.1.165). Catalysed by glycerate 2-kinase: GLYCTK (109576406).
Acetate => Acetyl-CoA. ATP + Acetate + CoA <=> AMP + Diphosphate + Acetyl-CoA (R00235, EC 6.2.1.1). Catalysed by acetyl-CoA synthetase: ACSS2 (109567392), ACSS1 (109568061).
Glycerone => Glycerone phosphate. ATP + Glycerone <=> ADP + Glycerone phosphate (R01011, EC 2.7.1.29). Catalysed by triose/dihydroxyacetone kinase / FAD-AMP lyase (cyclizing): TKFC (109554276).
(S)-Malate <=> Pyruvate + CO2. (S)-Malate + NADP+ <=> Pyruvate + CO2 + NADPH + H+ (R00216, EC 1.1.1.40). Catalysed by malate dehydrogenase (oxaloacetate-decarboxylating)(NADP+): ME3 (109554612), ME1 (109563477).
D-Ribose 5-phosphate <=> 5-Phospho-alpha-D-ribose 1-diphosphate. ATP + D-Ribose 5-phosphate <=> AMP + 5-Phospho-alpha-D-ribose 1-diphosphate (R01049, EC 2.7.6.1). Catalysed by ribose-phosphate pyrophosphokinase: PRPS2 (109555425), PRPS1L1 (109558073), PRPS1 (109564083).
2-Oxoglutarate <=> L-Glutamate. L-Glutamate + NADP+ + H2O <=> 2-Oxoglutarate + Ammonia + NADPH + H+ (R00248, EC 1.4.1.3). Catalysed by glutamate dehydrogenase (NAD(P)+): GLUD1 (109553786).
Pyruvate => Acetyl-CoA. Pyruvate + CoA + NAD+ <=> Acetyl-CoA + CO2 + NADH + H+ (R00209, EC 1.2.1.104). Catalysed by pyruvate dehydrogenase E1 component subunit alpha: PDHA1 (109555177), PDHA2 (109560127); pyruvate dehydrogenase E1 component subunit beta: PDHB (109576340); dihydrolipoyl dehydrogenase: DLD; pyruvate dehydrogenase E2 component (dihydrolipoyllysine-residue acetyltransferase): DLAT (109569568).
Butanoyl-CoA => Crotonoyl-CoA. Butanoyl-CoA + FAD <=> FADH2 + Crotonoyl-CoA (R01175, EC 1.3.3.6, 1.3.8.1). Catalysed by acyl-CoA oxidase: ACOX3, ACOX1; butyryl-CoA dehydrogenase: ACADS.
2-Oxoglutarate => Succinyl-CoA. 2-Oxoglutarate + CoA + NAD+ <=> Succinyl-CoA + CO2 + NADH + H+ (R08549, EC 1.2.1.105). Catalysed by 2-oxoglutarate dehydrogenase E1 component: OGDHL, OGDH; dihydrolipoyl dehydrogenase: DLD; 2-oxoglutarate dehydrogenase E2 component (dihydrolipoamide succinyltransferase): DLST.
alpha-D-Glucose 6-phosphate <=> beta-D-Fructose 6-phosphate (R02740, EC 5.3.1.9). Catalysed by glucose-6-phosphate isomerase: GPI.
L-Serine => Ammonia + Pyruvate. L-Serine <=> Pyruvate + Ammonia (R00220, EC 4.3.1.17, 4.3.1.19). Catalysed by L-serine/L-threonine ammonia-lyase: SDS (109571500), SDSL (109571565).
Ammonia => Carbamoyl phosphate. 2 ATP + Ammonia + CO2 + H2O <=> 2 ADP + Orthophosphate + Carbamoyl phosphate (R00149, EC 6.3.4.16). Catalysed by carbamoyl-phosphate synthase (ammonia): CPS1 (109570387).
Formaldehyde => Formate. S-Formylglutathione + H2O <=> Formate + Glutathione (R00527, EC 3.1.2.12). Catalysed by S-formylglutathione hydrolase: ESD (109566701).
Formaldehyde => Formate. S-(Hydroxymethyl)glutathione + NAD+ <=> S-Formylglutathione + NADH + H+ (R06983, EC 1.1.1.284). Catalysed by S-(hydroxymethyl)glutathione dehydrogenase / alcohol dehydrogenase: ADH5 (109560322).

Modules complete in this genome
Serine biosynthesis, glycerate-3P => serine (M00020)
Citrate cycle, first carbon oxidation, oxaloacetate => 2-oxoglutarate (M00010)
Glycolysis, core module involving three-carbon compounds (M00002)
PRPP biosynthesis, ribose-5P => PRPP (M00005)
Pentose phosphate pathway, oxidative phase, glucose-6P => ribulose-5P (M00006)
Glycolysis (Embden-Meyerhof pathway), glucose => pyruvate (M00001)
Propanoyl-CoA metabolism, propanoyl-CoA => succinyl-CoA (M00741)
Glycine cleavage system (M00621)
Pyruvate oxidation, pyruvate => acetyl-CoA (M00307)
